One subsystem of iBB1018 (extrevaro/e-merlin), a genome-scale metabolic model of Bacillus subtilis subsp. subtilis str. 168: 3 reactions and 3 genes.
The model file names no subsystems; reactions are grouped by the subsystem or pathway that their identifiers have in BiGG, VMH, KEGG or MetaCyc, so a group may be only a fragment of its pathway.

1. allantoate amidinohydrolase (decarboxylating)
   Allantoate + 2 H + H2O -> CO2 + NH3 + Ureidoglycine  (cytosol)
   Genes: pucF

2. nitric oxide, NAD(P)H2oxygen oxidoreductase, EC 1.14.12.17
   Nicotinamide adenine dinucleotide reduced + 2 Nitric_oxide + 2 O2 -> H + NAD+ + 2 Nitrate  (cytosol)
   Genes: hmpA

3. Ureidoglycolate amidohydrolase (decarboxylating), EC 3.5.1.116, 3.5.3.19
   2 H + H2O + Ureidoglycolate -> CO2 + Glyoxalate + 2 NH3  (cytosol)
   Genes: GROWMATCH

Genes: pucF, hmpA, GROWMATCH

Subsystem: Nitrogen metabolism